A KEGG organism pathway
Organism: Bacillus subtilis subsp. subtilis RO-NN-1 (Prokaryotes > Bacteria > Bacilli > Bacillus)
Projected from a reference pathway through KEGG orthologs, so not all of it need apply to this organism.

Genes
  I33_0799: beta-galactosidase family [K01190; EC 3.2.1.23]
  lytD (I33_3707): N-acetylglucosaminidase [K23989; EC 3.2.1.96]

Name of this pathway: Other glycan degradation - Bacillus subtilis subsp. subtilis RO-NN-1
KEGG pathway bsr00511
Class: Metabolism > Glycan biosynthesis and metabolism
